1965625.0 (lanl/friendlyNets): Ubiquinone and other terpenoid-quinone biosynthesis
Organism: Olsenella sp. An290
11 reactions and 3 genes.
The model file names no subsystems; reactions are grouped by the subsystem or pathway that their identifiers have in BiGG, VMH, KEGG or MetaCyc, so a group may be only a fragment of its pathway.

1. L-Tyrosine:2-oxoglutarate aminotransferase (rxn00527_c0), EC 2.6.1.1, 2.6.1.5, 2.6.1.57
   2-Oxoglutarate + L-Tyrosine <-> L-Glutamate + p-hydroxyphenylpyruvate  (cytosol)
   Genes: WP_087321540.1 or WP_087321540.1 or WP_087322460.1 or WP_087320335.1 or WP_087321540.1

2. chorismate pyruvate-lyase (4-hydroxybenzoate-forming) (rxn00966_c0), EC 4.1.3.40
   Chorismate -> 4-Hydroxybenzoate + Pyruvate  (cytosol)

3. all-trans-octaprenyl-diphosphate:4-hydroxybenzoate 3-octaprenyltransferase (rxn03893_c0), EC 2.5.1.-, 2.5.1.39
   4-Hydroxybenzoate + Farnesylfarnesylgeraniol -> 3-Octaprenyl-4-hydroxybenzoate + PPi + H+  (cytosol)

4. Chorismate hydroxymutase (rxn01258_c0), EC 5.4.4.2, 5.4.99.6
   Chorismate -> Isochorismate  (cytosol)

5. 2-succinyl-5-enolpyruvyl-6-hydroxy-3-cyclohexene-1-carboxylate synthase (rxn11702_c0), EC 2.2.1.9
   Isochorismate + 2-Oxoglutarate + H+ -> CO2 + 2-Succinyl-5-enolpyruvyl-6-hydroxy-3-cyclohexene-1-carboxylate  (cytosol)

6. 2-succinyl-6-hydroxy-2,4-cyclohexadiene-1-carboxylate synthase (rxn11703_c0), EC 4.2.99.20
   2-Succinyl-5-enolpyruvyl-6-hydroxy-3-cyclohexene-1-carboxylate -> SHCHC + Pyruvate  (cytosol)

7. (1R,6R)-6-hydroxy-2-succinylcyclohexa-2,4-diene-1-carboxylate hydrolyase (2-succinylbenzoate-forming) (rxn02832_c0), EC 4.2.1.113
   SHCHC -> H2O + Succinylbenzoate  (cytosol)

8. O-Succinylbenzoate:CoA ligase (AMP-forming) (rxn02831_c0), EC 6.2.1.26
   Succinylbenzoate + ATP + CoA -> PPi + AMP + H+ + Succinylbenzoyl-CoA  (cytosol)

9. rxn03396 (rxn03396_c0), EC 1.14.13.-
   2-Octaprenyl-6-methoxyphenol + NADPH + O2 -> H2O + NADP + H+ + 2-Octaprenyl-6-methoxy-1,4-benzoquinone  (cytosol)

10. rxn03397_c0, EC 2.1.1.201
   2-Octaprenyl-6-methoxy-1,4-benzoquinone + S-Adenosyl-L-methionine -> 2-Octaprenyl-3-methyl-6-methoxy-1,4-benzoquinone + S-Adenosyl-homocysteine + H+  (cytosol)

11. 2-Octaprenyl-3-methyl-6-methoxy-1,4-benzoquinone ,NADPH2:oxygen oxidoreductase (rxn04139_c0), EC 1.14.13.-
   NADPH + O2 + H+ + 2-Octaprenyl-3-methyl-6-methoxy-1,4-benzoquinone -> 2-Octaprenyl-3-methyl-5-hydroxy-6-methoxy-1,4-benzoquinone + H2O + NADP  (cytosol)